The Consensus Genome-Scale Metabolic Model of Yeast (hongzhonglu/digital_cell_course): Sphingolipid metabolism
Organism: Saccharomyces cerevisiae S288C
75 reactions and 6 genes.

1. IPS phospholipase C, EC 3.1.4.-
   H2O + mannosylinositol phosphorylceramide A (C24) → ceramide-1 (C24) + mannose-1D-myo-inositol 1-phosphate  (endoplasmic reticulum)
   Genes: ISC1 [YER019W]
   Evidence: PMID 11006294, 18296751

2. ceramide-1 hydroxylase (24C), EC 1.-.-.-
   ceramide-1 (C24) + H+ + NADPH + oxygen → ceramide-2' (C24) + H2O + NADP(+)  (endoplasmic reticulum)
   Genes: SCS7 [YMR272C]
   Evidence: PMID 18296751, 9368039

3. dihydroceramidase, EC 3.5.1.-
   lignoceric acid + sphinganine ⇌ ceramide-1 (C24) + H2O  (endoplasmic reticulum)
   Genes: YDC1 [YPL087W]
   Evidence: PMID 10900202, 18296751
   Note: model.S(611,297) curated (PR #222)

4. IPS phospholipase C, EC 3.1.4.-
   H2O + mannosylinositol phosphorylceramide A (C26) → ceramide-1 (C26) + mannose-1D-myo-inositol 1-phosphate  (endoplasmic reticulum)
   Genes: ISC1 [YER019W]
   Evidence: PMID 11006294, 18296751

5. ceramide-1 hydroxylase (26C), EC 1.-.-.-
   ceramide-1 (C26) + H+ + NADPH + oxygen → ceramide-2' (C26) + H2O + NADP(+)  (endoplasmic reticulum)
   Genes: SCS7 [YMR272C]
   Evidence: PMID 18296751, 9368039

6. dihydroceramidase, EC 3.5.1.-
   cerotic acid + sphinganine ⇌ ceramide-1 (C26) + H2O  (endoplasmic reticulum)
   Genes: YDC1 [YPL087W]
   Evidence: PMID 10900202, 18296751
   Note: model.S(611,298) curated (PR #222)

7. IPS phospholipase C, EC 3.1.4.-
   H2O + mannosylinositol phosphorylceramide B' (C24) → ceramide-2' (C24) + mannose-1D-myo-inositol 1-phosphate  (endoplasmic reticulum)
   Genes: ISC1 [YER019W]
   Evidence: PMID 11006294, 18296751

8. IPS phospholipase C, EC 3.1.4.-
   H2O + mannosylinositol phosphorylceramide B' (C26) → ceramide-2' (C26) + mannose-1D-myo-inositol 1-phosphate  (endoplasmic reticulum)
   Genes: ISC1 [YER019W]
   Evidence: PMID 11006294, 18296751

9. IPS phospholipase C, EC 3.1.4.-
   H2O + mannosylinositol phosphorylceramide B (C24) → ceramide-2 (C24) + mannose-1D-myo-inositol 1-phosphate  (endoplasmic reticulum)
   Genes: ISC1 [YER019W]
   Evidence: PMID 11006294, 18296751

10. ceramide-3 synthase (24C), EC 1.-.-.-
   ceramide-2 (C24) + H+ + NADPH + oxygen → ceramide-3 (C24) + H2O + NADP(+)  (endoplasmic reticulum)
   Genes: SCS7 [YMR272C]
   Evidence: PMID 18296751, 9368039

11. ceramide-4 synthase (24C), EC 1.-.-.-
   ceramide-3 (C24) + H+ + NADPH + oxygen → ceramide-4 (C24) + H2O + NADP(+)  (endoplasmic reticulum)
   Genes: SCS7 [YMR272C]
   Evidence: PMID 18296751, 9368039

12. dihydroceramidase, EC 3.5.1.-
   ceramide-2 (C24) + H2O → lignoceric acid + phytosphingosine  (endoplasmic reticulum)
   Genes: YDC1 [YPL087W]
   Evidence: PMID 10900202, 18296751
   Note: model.S(611,299) curated (PR #222)

13. phytoceramidase, EC 3.5.1.-
   lignoceric acid + phytosphingosine → ceramide-2 (C24) + H2O  (endoplasmic reticulum)
   Genes: YPC1 [YBR183W]
   Evidence: PMID 10702247, 18296751
   Note: model.S(611,708) curated (PR #222)

14. IPS phospholipase C, EC 3.1.4.-
   H2O + mannosylinositol phosphorylceramide B (C26) → ceramide-2 (C26) + mannose-1D-myo-inositol 1-phosphate  (endoplasmic reticulum)
   Genes: ISC1 [YER019W]
   Evidence: PMID 11006294, 18296751

15. ceramide-3 synthase (26C), EC 1.-.-.-
   ceramide-2 (C26) + H+ + NADPH + oxygen → ceramide-3 (C26) + H2O + NADP(+)  (endoplasmic reticulum)
   Genes: SCS7 [YMR272C]
   Evidence: PMID 18296751, 9368039

16. ceramide-4 synthase (26C), EC 1.-.-.-
   ceramide-3 (C26) + H+ + NADPH + oxygen → ceramide-4 (C26) + H2O + NADP(+)  (endoplasmic reticulum)
   Genes: SCS7 [YMR272C]
   Evidence: PMID 18296751, 9368039

17. dihydroceramidase, EC 3.5.1.-
   ceramide-2 (C26) + H2O → cerotic acid + phytosphingosine  (endoplasmic reticulum)
   Genes: YDC1 [YPL087W]
   Evidence: PMID 10900202, 18296751
   Note: model.S(611,300) curated (PR #222)

18. IPS phospholipase C, EC 3.1.4.-
   H2O + mannosylinositol phosphorylceramide C (C24) → ceramide-3 (C24) + mannose-1D-myo-inositol 1-phosphate  (endoplasmic reticulum)
   Genes: ISC1 [YER019W]
   Evidence: PMID 11006294, 18296751

19. IPS phospholipase C, EC 3.1.4.-
   H2O + mannosylinositol phosphorylceramide C (C26) → ceramide-3 (C26) + mannose-1D-myo-inositol 1-phosphate  (endoplasmic reticulum)
   Genes: ISC1 [YER019W]
   Evidence: PMID 11006294, 18296751

20. IPS phospholipase C, EC 3.1.4.-
   H2O + mannosylinositol phosphorylceramide D (C24) → ceramide-4 (C24) + mannose-1D-myo-inositol 1-phosphate  (endoplasmic reticulum)
   Genes: ISC1 [YER019W]
   Evidence: PMID 11006294, 18296751

21. IPS phospholipase C, EC 3.1.4.-
   H2O + mannosylinositol phosphorylceramide D (C26) → ceramide-4 (C26) + mannose-1D-myo-inositol 1-phosphate  (endoplasmic reticulum)
   Genes: ISC1 [YER019W]
   Evidence: PMID 11006294, 18296751

22. IPS phospholipase C, EC 3.1.4.-
   H2O + inositol phosphomannosylinositol phosphoceramide A (C24) → ceramide-1 (C24) + mannose-(1D-myo-inositol 1-phosphate)2  (endoplasmic reticulum)
   Genes: ISC1 [YER019W]
   Evidence: PMID 11006294, 18296751

23. IPS phospholipase C, EC 3.1.4.-
   H2O + inositol phosphomannosylinositol phosphoceramide A (C26) → ceramide-1 (C26) + mannose-(1D-myo-inositol 1-phosphate)2  (endoplasmic reticulum)
   Genes: ISC1 [YER019W]
   Evidence: PMID 11006294, 18296751

24. IPS phospholipase C, EC 3.1.4.-
   H2O + inositol phosphomannosylinositol phosphoceramide B' (C24) → ceramide-2' (C24) + mannose-(1D-myo-inositol 1-phosphate)2  (endoplasmic reticulum)
   Genes: ISC1 [YER019W]
   Evidence: PMID 11006294, 18296751

25. IPS phospholipase C, EC 3.1.4.-
   H2O + inositol phosphomannosylinositol phosphoceramide B' (C26) → ceramide-2' (C26) + mannose-(1D-myo-inositol 1-phosphate)2  (endoplasmic reticulum)
   Genes: ISC1 [YER019W]
   Evidence: PMID 11006294, 18296751

26. IPS phospholipase C, EC 3.1.4.-
   H2O + inositol phosphomannosylinositol phosphoceramide B (C24) → ceramide-2 (C24) + mannose-(1D-myo-inositol 1-phosphate)2  (endoplasmic reticulum)
   Genes: ISC1 [YER019W]
   Evidence: PMID 11006294, 18296751

27. IPS phospholipase C, EC 3.1.4.-
   H2O + inositol phosphomannosylinositol phosphoceramide B (C26) → ceramide-2 (C26) + mannose-(1D-myo-inositol 1-phosphate)2  (endoplasmic reticulum)
   Genes: ISC1 [YER019W]
   Evidence: PMID 11006294, 18296751

28. IPS phospholipase C, EC 3.1.4.-
   H2O + inositol phosphomannosylinositol phosphoceramide C (C24) → ceramide-3 (C24) + mannose-(1D-myo-inositol 1-phosphate)2  (endoplasmic reticulum)
   Genes: ISC1 [YER019W]
   Evidence: PMID 11006294, 18296751

29. IPS phospholipase C, EC 3.1.4.-
   H2O + inositol phosphomannosylinositol phosphoceramide C (C26) → ceramide-3 (C26) + mannose-(1D-myo-inositol 1-phosphate)2  (endoplasmic reticulum)
   Genes: ISC1 [YER019W]
   Evidence: PMID 11006294, 18296751

30. IPS phospholipase C, EC 3.1.4.-
   H2O + inositol phosphomannosylinositol phosphoceramide D (C24) → ceramide-4 (C24) + mannose-(1D-myo-inositol 1-phosphate)2  (endoplasmic reticulum)
   Genes: ISC1 [YER019W]
   Evidence: PMID 11006294, 18296751

31. IPS phospholipase C, EC 3.1.4.-
   H2O + inositol phosphomannosylinositol phosphoceramide D (C26) → ceramide-4 (C26) + mannose-(1D-myo-inositol 1-phosphate)2  (endoplasmic reticulum)
   Genes: ISC1 [YER019W]
   Evidence: PMID 11006294, 18296751

32. IPS phospholipase C, EC 3.1.4.-
   H2O + inositol-P-ceramide A (C24) → 1D-myo-inositol 3-phosphate + ceramide-1 (C24) + 2 H+  (mitochondrion)
   Genes: ISC1 [YER019W]
   Evidence: PMID 17880915, 18296751
   Note: model.S(606,481) curated (PR #222)

33. IPS phospholipase C, EC 3.1.4.-
   H2O + inositol-P-ceramide A (C26) → 1D-myo-inositol 3-phosphate + ceramide-1 (C26) + 2 H+  (mitochondrion)
   Genes: ISC1 [YER019W]
   Evidence: PMID 17880915, 18296751
   Note: model.S(606,482) curated (PR #222)

34. IPS phospholipase C, EC 3.1.4.-
   H2O + inositol-P-ceramide B' (C24) → 1D-myo-inositol 3-phosphate + ceramide-2' (C24) + 2 H+  (mitochondrion)
   Genes: ISC1 [YER019W]
   Evidence: PMID 17880915, 18296751
   Note: model.S(606,483) curated (PR #222)

35. IPS phospholipase C, EC 3.1.4.-
   H2O + inositol-P-ceramide B' (C26) → 1D-myo-inositol 3-phosphate + ceramide-2' (C26) + 2 H+  (mitochondrion)
   Genes: ISC1 [YER019W]
   Evidence: PMID 17880915, 18296751
   Note: model.S(606,484) curated (PR #222)

36. IPS phospholipase C, EC 3.1.4.-
   H2O + inositol-P-ceramide B (C24) → 1D-myo-inositol 3-phosphate + ceramide-2 (C24) + 2 H+  (mitochondrion)
   Genes: ISC1 [YER019W]
   Evidence: PMID 17880915, 18296751
   Note: model.S(606,485) curated (PR #222)

37. IPS phospholipase C, EC 3.1.4.-
   H2O + inositol-P-ceramide B (C26) → 1D-myo-inositol 3-phosphate + ceramide-2 (C26) + 2 H+  (mitochondrion)
   Genes: ISC1 [YER019W]
   Evidence: PMID 17880915, 18296751
   Note: model.S(606,486) curated (PR #222)

38. IPS phospholipase C, EC 3.1.4.-
   H2O + inositol-P-ceramide C (C24) → 1D-myo-inositol 3-phosphate + ceramide-3 (C24) + 2 H+  (mitochondrion)
   Genes: ISC1 [YER019W]
   Evidence: PMID 17880915, 18296751
   Note: model.S(606,487) curated (PR #222)

39. IPS phospholipase C, EC 3.1.4.-
   H2O + inositol-P-ceramide C (C26) → 1D-myo-inositol 3-phosphate + ceramide-3 (C26) + 2 H+  (mitochondrion)
   Genes: ISC1 [YER019W]
   Evidence: PMID 17880915, 18296751
   Note: model.S(606,488) curated (PR #222)

40. IPS phospholipase C, EC 3.1.4.-
   H2O + inositol-P-ceramide D (C24) → 1D-myo-inositol 3-phosphate + ceramide-4 (C24) + 2 H+  (mitochondrion)
   Genes: ISC1 [YER019W]
   Evidence: PMID 17880915, 18296751
   Note: model.S(606,489) curated (PR #222)

41. IPS phospholipase C, EC 3.1.4.-
   H2O + inositol-P-ceramide D (C26) → 1D-myo-inositol 3-phosphate + ceramide-4 (C26) + 2 H+  (mitochondrion)
   Genes: ISC1 [YER019W]
   Evidence: PMID 17880915, 18296751
   Note: model.S(606,490) curated (PR #222)

42. IPS phospholipase C, EC 3.1.4.-
   H2O + mannosylinositol phosphorylceramide A (C24) → ceramide-1 (C24) + mannose-1D-myo-inositol 1-phosphate  (mitochondrion)
   Genes: ISC1 [YER019W]
   Evidence: PMID 17880915, 18296751

43. IPS phospholipase C, EC 3.1.4.-
   H2O + mannosylinositol phosphorylceramide A (C26) → ceramide-1 (C26) + mannose-1D-myo-inositol 1-phosphate  (mitochondrion)
   Genes: ISC1 [YER019W]
   Evidence: PMID 17880915, 18296751

44. IPS phospholipase C, EC 3.1.4.-
   H2O + mannosylinositol phosphorylceramide B' (C24) → ceramide-2' (C24) + mannose-1D-myo-inositol 1-phosphate  (mitochondrion)
   Genes: ISC1 [YER019W]
   Evidence: PMID 17880915, 18296751

45. IPS phospholipase C, EC 3.1.4.-
   H2O + mannosylinositol phosphorylceramide B' (C26) → ceramide-2' (C26) + mannose-1D-myo-inositol 1-phosphate  (mitochondrion)
   Genes: ISC1 [YER019W]
   Evidence: PMID 17880915, 18296751

46. IPS phospholipase C, EC 3.1.4.-
   H2O + mannosylinositol phosphorylceramide B (C24) → ceramide-2 (C24) + mannose-1D-myo-inositol 1-phosphate  (mitochondrion)
   Genes: ISC1 [YER019W]
   Evidence: PMID 17880915, 18296751

47. IPS phospholipase C, EC 3.1.4.-
   H2O + mannosylinositol phosphorylceramide B (C26) → ceramide-2 (C26) + mannose-1D-myo-inositol 1-phosphate  (mitochondrion)
   Genes: ISC1 [YER019W]
   Evidence: PMID 17880915, 18296751

48. IPS phospholipase C, EC 3.1.4.-
   H2O + mannosylinositol phosphorylceramide C (C24) → ceramide-3 (C24) + mannose-1D-myo-inositol 1-phosphate  (mitochondrion)
   Genes: ISC1 [YER019W]
   Evidence: PMID 17880915, 18296751

49. IPS phospholipase C, EC 3.1.4.-
   H2O + mannosylinositol phosphorylceramide C (C26) → ceramide-3 (C26) + mannose-1D-myo-inositol 1-phosphate  (mitochondrion)
   Genes: ISC1 [YER019W]
   Evidence: PMID 17880915, 18296751

50. IPS phospholipase C, EC 3.1.4.-
   H2O + mannosylinositol phosphorylceramide D (C24) → ceramide-4 (C24) + mannose-1D-myo-inositol 1-phosphate  (mitochondrion)
   Genes: ISC1 [YER019W]
   Evidence: PMID 17880915, 18296751

51. IPS phospholipase C, EC 3.1.4.-
   H2O + mannosylinositol phosphorylceramide D (C26) → ceramide-4 (C26) + mannose-1D-myo-inositol 1-phosphate  (mitochondrion)
   Genes: ISC1 [YER019W]
   Evidence: PMID 17880915, 18296751

52. IPS phospholipase C, EC 3.1.4.-
   H2O + inositol phosphomannosylinositol phosphoceramide A (C24) → ceramide-1 (C24) + mannose-(1D-myo-inositol 1-phosphate)2  (mitochondrion)
   Genes: ISC1 [YER019W]
   Evidence: PMID 17880915, 18296751

53. IPS phospholipase C, EC 3.1.4.-
   H2O + inositol phosphomannosylinositol phosphoceramide A (C26) → ceramide-1 (C26) + mannose-(1D-myo-inositol 1-phosphate)2  (mitochondrion)
   Genes: ISC1 [YER019W]
   Evidence: PMID 17880915, 18296751

54. IPS phospholipase C, EC 3.1.4.-
   H2O + inositol phosphomannosylinositol phosphoceramide B' (C24) → ceramide-2' (C24) + mannose-(1D-myo-inositol 1-phosphate)2  (mitochondrion)
   Genes: ISC1 [YER019W]
   Evidence: PMID 17880915, 18296751

55. IPS phospholipase C, EC 3.1.4.-
   H2O + inositol phosphomannosylinositol phosphoceramide B' (C26) → ceramide-2' (C26) + mannose-(1D-myo-inositol 1-phosphate)2  (mitochondrion)
   Genes: ISC1 [YER019W]
   Evidence: PMID 17880915, 18296751

56. IPS phospholipase C, EC 3.1.4.-
   H2O + inositol phosphomannosylinositol phosphoceramide B (C24) → ceramide-2 (C24) + mannose-(1D-myo-inositol 1-phosphate)2  (mitochondrion)
   Genes: ISC1 [YER019W]
   Evidence: PMID 17880915, 18296751

57. IPS phospholipase C, EC 3.1.4.-
   H2O + inositol phosphomannosylinositol phosphoceramide B (C26) → ceramide-2 (C26) + mannose-(1D-myo-inositol 1-phosphate)2  (mitochondrion)
   Genes: ISC1 [YER019W]
   Evidence: PMID 17880915, 18296751

58. IPS phospholipase C, EC 3.1.4.-
   H2O + inositol phosphomannosylinositol phosphoceramide C (C24) → ceramide-3 (C24) + mannose-(1D-myo-inositol 1-phosphate)2  (mitochondrion)
   Genes: ISC1 [YER019W]
   Evidence: PMID 17880915, 18296751

59. IPS phospholipase C, EC 3.1.4.-
   H2O + inositol phosphomannosylinositol phosphoceramide C (C26) → ceramide-3 (C26) + mannose-(1D-myo-inositol 1-phosphate)2  (mitochondrion)
   Genes: ISC1 [YER019W]
   Evidence: PMID 17880915, 18296751

60. IPS phospholipase C, EC 3.1.4.-
   H2O + inositol phosphomannosylinositol phosphoceramide D (C24) → ceramide-4 (C24) + mannose-(1D-myo-inositol 1-phosphate)2  (mitochondrion)
   Genes: ISC1 [YER019W]
   Evidence: PMID 17880915, 18296751

61. IPS phospholipase C, EC 3.1.4.-
   H2O + inositol phosphomannosylinositol phosphoceramide D (C26) → ceramide-4 (C26) + mannose-(1D-myo-inositol 1-phosphate)2  (mitochondrion)
   Genes: ISC1 [YER019W]
   Evidence: PMID 17880915, 18296751

62. IPS phospholipase C, EC 3.1.4.-
   H2O + inositol-P-ceramide A (C24) → 1D-myo-inositol 1-phosphate + ceramide-1 (C24) + 2 H+  (endoplasmic reticulum)
   Genes: ISC1 [YER019W]
   Evidence: PMID 11006294, 18296751
   Note: model.S(602,511) curated (PR #222)

63. IPS phospholipase C, EC 3.1.4.-
   H2O + inositol-P-ceramide A (C26) → 1D-myo-inositol 1-phosphate + ceramide-1 (C26) + 2 H+  (endoplasmic reticulum)
   Genes: ISC1 [YER019W]
   Evidence: PMID 11006294, 18296751
   Note: model.S(602,512) curated (PR #222)

64. IPS phospholipase C, EC 3.1.4.-
   H2O + inositol-P-ceramide B' (C24) → 1D-myo-inositol 1-phosphate + ceramide-2' (C24) + 2 H+  (endoplasmic reticulum)
   Genes: ISC1 [YER019W]
   Evidence: PMID 11006294, 18296751
   Note: model.S(602,513) curated (PR #222)

65. IPS phospholipase C, EC 3.1.4.-
   H2O + inositol-P-ceramide B' (C26) → 1D-myo-inositol 1-phosphate + ceramide-2' (C26) + 2 H+  (endoplasmic reticulum)
   Genes: ISC1 [YER019W]
   Evidence: PMID 11006294, 18296751
   Note: model.S(602,514) curated (PR #222)

66. IPS phospholipase C, EC 3.1.4.-
   H2O + inositol-P-ceramide B (C24) → 1D-myo-inositol 1-phosphate + ceramide-2 (C24) + 2 H+  (endoplasmic reticulum)
   Genes: ISC1 [YER019W]
   Evidence: PMID 11006294, 18296751
   Note: model.S(602,515) curated (PR #222)

67. IPS phospholipase C, EC 3.1.4.-
   H2O + inositol-P-ceramide B (C26) → 1D-myo-inositol 1-phosphate + ceramide-2 (C26) + 2 H+  (endoplasmic reticulum)
   Genes: ISC1 [YER019W]
   Evidence: PMID 11006294, 18296751
   Note: model.S(602,516) curated (PR #222)

68. IPS phospholipase C, EC 3.1.4.-
   H2O + inositol-P-ceramide C (C24) → 1D-myo-inositol 1-phosphate + ceramide-3 (C24) + 2 H+  (endoplasmic reticulum)
   Genes: ISC1 [YER019W]
   Evidence: PMID 11006294, 18296751
   Note: model.S(602,517) curated (PR #222)

69. IPS phospholipase C, EC 3.1.4.-
   H2O + inositol-P-ceramide C (C26) → 1D-myo-inositol 1-phosphate + ceramide-3 (C26) + 2 H+  (endoplasmic reticulum)
   Genes: ISC1 [YER019W]
   Evidence: PMID 11006294, 18296751
   Note: model.S(602,518) curated (PR #222)

70. IPS phospholipase C, EC 3.1.4.-
   H2O + inositol-P-ceramide D (C24) → 1D-myo-inositol 1-phosphate + ceramide-4 (C24) + 2 H+  (endoplasmic reticulum)
   Genes: ISC1 [YER019W]
   Evidence: PMID 11006294, 18296751
   Note: model.S(602,519) curated (PR #222)

71. IPS phospholipase C, EC 3.1.4.-
   H2O + inositol-P-ceramide D (C26) → 1D-myo-inositol 1-phosphate + ceramide-4 (C26) + 2 H+  (endoplasmic reticulum)
   Genes: ISC1 [YER019W]
   Evidence: PMID 11006294, 18296751
   Note: model.S(602,520) curated (PR #222)

72. Phytosphingosine phosphate lyase, EC 4.1.2.27
   phytosphingosine 1-phosphate → 2-hydroxyhexadecanal + O-phosphoethanolamine  (endoplasmic reticulum)
   Genes: DPL1 [YDR294C]
   Evidence: PMID 18296751, 9334171

73. sphinganine phosphate lyase, EC 4.1.2.27
   sphinganine 1-phosphate → hexadecanal + O-phosphoethanolamine  (endoplasmic reticulum)
   Genes: DPL1 [YDR294C]
   Evidence: PMID 18296751, 9334171

74. 2-Propyn-1-al:NAD+ oxidoreductase, EC 1.2.1.3
   H2O + NAD + 2-Propynal ⇌ 2 H+ + NADH + Propynoate  (cytoplasm)
   Genes: HFD1 [YMR110C]
   Note: added after new annotation (PR #142)

75. 3alpha,7alpha-Dihydroxy-5beta-cholestan-26-al:NAD+ oxidoreductase, EC 1.2.1.3
   H2O + NAD + 3alpha,7alpha-Dihydroxy-5beta-cholestan-26-al ⇌ 2 H+ + NADH + 3alpha,7alpha-Dihydroxy-5beta-cholestanate  (cytoplasm)
   Genes: HFD1 [YMR110C]
   Note: added after new annotation (PR #142)

Genes: SCS7, YDC1, ISC1, YPC1, DPL1, HFD1